# Taurine and hypotaurine metabolism - Lactococcus lactis subsp. lactis Il1403
KEGG pathway lla00430
Organism: Lactococcus lactis subsp. lactis Il1403 (Prokaryotes > Bacteria > Bacilli > Lactococcus)
The steps and any description are KEGG's general ones. This genome's genes are matched to them by orthology.
Class: Metabolism > Metabolism of other amino acids

[Phosphate acetyltransferase-acetate kinase pathway, acetyl-CoA => acetate (module M00579, complete in this genome)]
1. Acetyl-CoA <=> Acetyl phosphate. Acetyl-CoA + Orthophosphate <=> CoA + Acetyl phosphate (R00230, EC 2.3.1.8). Catalysed by phosphate acetyltransferase: pta (L107797).
2. Acetyl phosphate <=> Acetate. ATP + Acetate <=> ADP + Acetyl phosphate (R00315, EC 2.7.2.1). Catalysed by acetate kinase: ackA2 (L0224), ackA1 (L73818).

[Further reactions]
L-Cysteate => Taurine. L-Cysteate <=> Taurine + CO2 (R01682, EC 4.1.1.15). Catalysed by glutamate decarboxylase: gadB (L123581).
3-Sulfino-L-alanine => Hypotaurine. 3-Sulfino-L-alanine <=> Hypotaurine + CO2 (R02466, EC 4.1.1.15). Catalysed by glutamate decarboxylase: gadB.

[Modules complete in this genome]
Phosphate acetyltransferase-acetate kinase pathway, acetyl-CoA => acetate (M00579)
